Sulfur metabolism in an organism or community that the file does not name
Subsystem of 23_shewanella_colwelliana_gca_001735525 (hariszaf/metabolic_toy_model), a genome-scale metabolic model of an organism or community that the file does not name. It holds 3 reactions and 7 genes.
The model file names no subsystems; reactions are grouped by the subsystem or pathway that their identifiers have in BiGG, VMH, KEGG or MetaCyc, so a group may be only a fragment of its pathway.

- HCN + H2S2O3 <=> H+ + Sulfite + Thiocyanate in the cytosol. thiosulfate:cyanide sulfurtranserase (EC 2.8.1.1), encoded by ENSB:app7Fj8fnXq_yI6.
- 3 H2O + 3 NADP + H2S <=> 3 NADPH + 3 H+ + Sulfite in the cytosol. hydrogen-sulfide:NADP+ oxidoreductase (EC 1.8.1.2, 1.8.2.2), encoded by ENSB:Iv9s7vq1hfRly4B and ENSB:-hMY9V02QN9U0qq.
- 3-phosphoadenylylsulfate + trdrd => Adenosine 3-5-bisphosphate + H+ + Sulfite + trdox in the cytosol. adenosine 3',5'-bisphosphate,sulfite:oxidized-thioredoxin oxidoreductase (3'-phosphoadenosine-5'-phosphosulfate -forming) (EC 1.8.4.8), encoded by ENSB:tJi9IvHI-GpbKAH or ENSB:3St0i-rBlifOObF or ENSB:Y9q3SGfofkhP_1F or ENSB:UPeXSXWtbZPM48c.

Genes: ENSB:app7Fj8fnXq_yI6, ENSB:tJi9IvHI-GpbKAH, ENSB:3St0i-rBlifOObF, ENSB:Y9q3SGfofkhP_1F, ENSB:UPeXSXWtbZPM48c, ENSB:Iv9s7vq1hfRly4B, ENSB:-hMY9V02QN9U0qq